Glutamate metabolism in Lactobacillus gasseri K7
Subsystem of AGORA2 Lactobacillus gasseri K7, a genome-scale metabolic model of Lactobacillus gasseri K7, version 2.01. It holds 4 reactions and 5 genes.
Reactions are grouped by the subsystem they have in other AGORA2 strains.

- D-Glutamate ⇌ L-glutamate in the cytoplasm. glutamate racemase (EC 5.1.1.3), encoded by 1334627.3.1710.peg.
- ATP + L-glutamate + H+ ⇌ ADP + L-Glutamyl 1-phosphate in the cytoplasm. ATP:L-glutamate 1-phosphotransferase, encoded by LK7_RS08350 or LpgJCM5343_RS06540.
- ATP + L-glutamate + Ammonium → ADP + L-glutamine + H+ + phosphate in the cytoplasm. Glutamine Synthetase (EC 6.3.1.2), encoded by 1334627.3.292_18.peg.
- L-glutamine + H2O → L-glutamate + Ammonium in the cytoplasm. glutaminase (EC 1.4.1.13, 1.4.7.1, 3.5.1.2, 3.5.1.38, 4.3.3.6, 6.3.4.2, 6.3.5.2, 6.3.5.4, 6.3.5.5), encoded by 1334627.3.470.peg.

Genes: LK7_RS08350, LpgJCM5343_RS06540, 1334627.3.292_18.peg, 1334627.3.470.peg, 1334627.3.1710.peg